AGORA2 Bacillus cereus F: Phenylalanine metabolism
Organism: Bacillus cereus F
16 reactions and 31 genes.

- L-Arogenate + H+ -> CO2 + H2O + L-phenylalanine in the cytosol. L-Arogenate hydro-lyase (EC 4.2.1.51), encoded by MW1_RS06885 or WP_000939803.1 or WP_001067916.1 or MW1_RS04410.
- 2-Oxoglutarate + L-phenylalanine <-> L-glutamate + keto-phenylpyruvate in the cytosol. Phenylalanine Transaminase (EC 2.6.1.1, 2.6.1.42, 2.6.1.5, 2.6.1.57, 2.6.1.58, 2.6.1.9), encoded by MW1_RS08075 or ((MW1_RS14285 or MW1_RS07935) and (MW1_RS07935 or MW1_RS14285)).
- 2-Oxoglutarate + D-Phenylalanine <-> D-Glutamate + keto-phenylpyruvate in the cytosol. D-Phenylalanine:2-oxoglutarate aminotransferase, encoded by WP_000648394.1 or WP_049112924.1.
- O2 + keto-phenylpyruvate -> 2-Hydroxyphenylacetate + CO2 in the cytosol. Phenylpyruvate:Oxygen Oxidoreductase (Hydroxylating, Decarboxylating) (EC 1.13.11.27), encoded by (WP_000810913.1 or MW1_RS01170) or (WP_000810913.1 or MW1_RS01170).
- L-phenylalanine <-> trans-Cinnamate + Ammonium in the cytosol. L-Phenylalanine ammonia-lyase, encoded by MW1_RS17675 or WP_016718246.1.
- D-Erythrose 4-phosphate + H2O + Phosphoenolpyruvate -> 2-Dehydro-3-deoxy-D-arabino-heptonate 7-phosphate + phosphate in the cytosol. 3-deoxy-D-arabino-heptulosonate 7-phosphate synthetase (EC 4.1.2.15), encoded by unknown genes and MW1_RS14295.
- 2-Dehydro-3-deoxy-D-arabino-heptonate 7-phosphate -> 3-Dehydroquinate + phosphate in the cytosol. 3-dehydroquinate synthase (EC 4.2.3.4), encoded by MW1_RS07930 or WP_016717016.1.
- 3-Dehydroquinate -> 3-Dehydroshikimate + H2O in the cytosol. 3-dehydroquinate dehydratase, irreversible (EC 4.2.1.10), encoded by MW1_RS20795 or WP_000757087.1.
- 3-Dehydroshikimate + H+ + NADPH <-> NADP+ + Shikimate in the cytosol. shikimate dehydrogenase (EC 1.1.1.25), encoded by MW1_RS21450 or WP_000812093.1.
- ATP + Shikimate -> ADP + H+ + Shikimate 5-phosphate in the cytosol. shikimate kinase (EC 2.7.1.71), encoded by MW1_RS20960 or WP_016718473.1.
- Phosphoenolpyruvate + Shikimate 5-phosphate <-> 5-O-(1-Carboxyvinyl)-3-phosphoshikimate + phosphate in the cytosol. 3-phosphoshikimate 1-carboxyvinyltransferase (EC 2.5.1.19), no gene assigned.
- 5-O-(1-Carboxyvinyl)-3-phosphoshikimate -> chorismate + phosphate in the cytosol. chorismate synthase (EC 4.2.3.5), encoded by MW1_RS14290 or WP_016717786.1 or MW1_RS07925 or WP_016717015.1.
- 2 L-dopa <-> 2 3-(4-hydroxyphenyl)pyruvate + 2 Ammonium in the cytosol. 3,4-dihydroxy-L-phenylalanine:oxygen oxidoreductase (deaminating), encoded by WP_029141086.1.
- N-methyltyraminium + S-Adenosyl-L-methionine -> Hordenine + S-Adenosyl-L-homocysteine + H+ in the cytosol. HMR_6802 (EC 2.1.1.-), encoded by WP_016716875.1 or MW1_RS06390.
- L-Arogenate + Oxaloacetate <-> L-aspartate + Prephenate in the cytosol. L-arogenate:2-oxoglutarate aminotransferase (EC 2.6.1.57), encoded by MW1_RS08075 or (MW1_RS07935 or MW1_RS14285).
- H+ + Prephenate -> CO2 + H2O + keto-phenylpyruvate in the cytosol. prephenate dehydratase (EC 4.2.1.51), encoded by (MW1_RS21940 or WP_000621719.1) or (MW1_RS04410 or WP_001067916.1 or MW1_RS06885 or WP_000939803.1).

Genes: MW1_RS06885, WP_000939803.1, WP_001067916.1, MW1_RS04410, MW1_RS14290, WP_016717786.1, MW1_RS07925, WP_016717015.1, MW1_RS14295, WP_029141086.1, MW1_RS07930, WP_016717016.1, MW1_RS20795, WP_000757087.1, WP_016716875.1, MW1_RS06390, MW1_RS08075, MW1_RS07935, MW1_RS14285, WP_000648394.1, WP_049112924.1, MW1_RS21940, WP_000621719.1, WP_000810913.1, MW1_RS01170, MW1_RS17675, WP_016718246.1, MW1_RS21450, WP_000812093.1, MW1_RS20960, WP_016718473.1